Fatty acid synthesis in Streptococcus pneumoniae CDC0288 04
Subsystem of AGORA2 Streptococcus pneumoniae CDC0288 04, a genome-scale metabolic model of Streptococcus pneumoniae CDC0288 04, version 2.01. It holds 92 reactions and 3 genes.

1. 10-methyl-undecanoyl-ACPmalonyl-[acyl-carrier-protein] C-acyltransferase (decarboxylating) (3OAS10M11), EC 2.3.1.41
   10-methyl-undecanoyl-ACP + proton + Malonyl-[acyl-carrier protein] => 12-methyl-3-oxo-tridecanoyl-ACP + acyl carrier protein + Carbon dioxide  (cytosol)
   Genes: SP28804_RS04820 and SP28804_RS04795

2. 12-methyl-3-oxo-tridecanoyl-ACPNADP+ oxidoreductase (3OAR12M13), EC 1.1.1.100
   12-methyl-3-oxo-tridecanoyl-ACP + proton + Nicotinamide adenine dinucleotide phosphate - reduced <=> 12-methyl-3-hydroxy-tridecanoyl-ACP + Nicotinamide adenine dinucleotide phosphate  (cytosol)
   Genes: SP28804_RS04800

3. 12-methyl-tridecanoyl-ACPmalonyl-[acyl-carrier-protein] C-acyltransferase (decarboxylating) (3OAS12M13), EC 2.3.1.41
   12-methyl-tridecanoyl-ACP + proton + Malonyl-[acyl-carrier protein] => 14-methyl-3-oxo-pentadecanoyl-ACP + acyl carrier protein + Carbon dioxide  (cytosol)
   Genes: SP28804_RS04795 and SP28804_RS04820

4. 14-methyl-3-oxo-pentadecanoyl-ACPNADP+ oxidoreductase (3OAR14M15), EC 1.1.1.100
   14-methyl-3-oxo-pentadecanoyl-ACP + proton + Nicotinamide adenine dinucleotide phosphate - reduced <=> 14-methyl-3-hydroxy-pentadecanoyl-ACP + Nicotinamide adenine dinucleotide phosphate  (cytosol)
   Genes: SP28804_RS04800

5. 2-methylpropionyl-ACPmalonyl-[acyl-carrier-protein] C-acyltransferase (decarboxylating) (3OAS2M3), EC 2.3.1.41
   2-methylpropionyl-ACP,isobutyryl-ACP + proton + Malonyl-[acyl-carrier protein] => 4-methyl-3-oxo-pentanoyl-ACP + acyl carrier protein + Carbon dioxide  (cytosol)
   Genes: SP28804_RS04820 and SP28804_RS04795

6. 4-methyl-3-oxo-pentanoyl-ACPNADP+ oxidoreductase (3OAR4M5), EC 1.1.1.100
   4-methyl-3-oxo-pentanoyl-ACP + proton + Nicotinamide adenine dinucleotide phosphate - reduced <=> 4-methyl-3-hydroxy-pentanoyl-ACP + Nicotinamide adenine dinucleotide phosphate  (cytosol)
   Genes: SP28804_RS04800

7. 3-methylbutanoyl-ACPmalonyl-[acyl-carrier-protein] C-acyltransferase (decarboxylating) (3OAS3M4), EC 2.3.1.41
   3-methylbutanoyl-ACP,isovaleryl-ACP + proton + Malonyl-[acyl-carrier protein] => 5-methyl-3-oxo-hexanoyl-ACP + acyl carrier protein + Carbon dioxide  (cytosol)
   Genes: SP28804_RS04795 and SP28804_RS04820

8. 5-methyl-3-oxo-hexanoyl-ACPNADP+ oxidoreductase (3OAR5M6), EC 1.1.1.100
   5-methyl-3-oxo-hexanoyl-ACP + proton + Nicotinamide adenine dinucleotide phosphate - reduced <=> 5-methyl-3-hydroxy-hexanoyl-ACP + Nicotinamide adenine dinucleotide phosphate  (cytosol)
   Genes: SP28804_RS04800

9. 5-methyl-3-hydroxy-hexanoyl-ACP hydro-lyase (3HAD5M6), EC 4.2.1.59
   5-methyl-3-hydroxy-hexanoyl-ACP => 5-methyl-trans-hex-2-enoyl-ACP + Water  (cytosol)

10. 5mthex2eACP[c][e]:nad[c]P+ oxidoreductase (A-specific) (EAR5M6), EC 1.3.1.10
   5-methyl-trans-hex-2-enoyl-ACP + proton + Nicotinamide adenine dinucleotide phosphate - reduced => 5-methyl-hexanoyl-ACP + Nicotinamide adenine dinucleotide phosphate  (cytosol)

11. 5-methyl-hexanoyl-ACPmalonyl-[acyl-carrier-protein] C-acyltransferase (decarboxylating) (3OAS5M6), EC 2.3.1.41
   5-methyl-hexanoyl-ACP + proton + Malonyl-[acyl-carrier protein] => 7-methyl-3-oxo-octanoyl-ACP + acyl carrier protein + Carbon dioxide  (cytosol)
   Genes: SP28804_RS04820 and SP28804_RS04795

12. 7-methyl-3-oxo-octanoyl-ACPNADP+ oxidoreductase (3OAR7M8), EC 1.1.1.100
   7-methyl-3-oxo-octanoyl-ACP + proton + Nicotinamide adenine dinucleotide phosphate - reduced <=> 7-methyl-3-hydroxy-octanoyl-ACP + Nicotinamide adenine dinucleotide phosphate  (cytosol)
   Genes: SP28804_RS04800

13. 7-methyl-3-hydroxy-octanoyl-ACP hydro-lyase (3HAD7M8), EC 4.2.1.59
   7-methyl-3-hydroxy-octanoyl-ACP => 7-methyl-trans-oct-2-enoyl-ACP + Water  (cytosol)

14. 7mtoct2eACP[c][e]:nad[c]P+ oxidoreductase (A-specific) (EAR7M8), EC 1.3.1.10
   7-methyl-trans-oct-2-enoyl-ACP + proton + Nicotinamide adenine dinucleotide phosphate - reduced => 7-methyl-octanoyl-ACP + Nicotinamide adenine dinucleotide phosphate  (cytosol)

15. 7-methyl-octanoyl-ACPmalonyl-[acyl-carrier-protein] C-acyltransferase (decarboxylating) (3OAS7M8), EC 2.3.1.41
   7-methyl-octanoyl-ACP + proton + Malonyl-[acyl-carrier protein] => 9-methyl-3-oxo-decanoyl-ACP + acyl carrier protein + Carbon dioxide  (cytosol)
   Genes: SP28804_RS04820 and SP28804_RS04795

16. 9-methyl-3-oxo-decanoyl-ACPNADP+ oxidoreductase (3OAR9M10), EC 1.1.1.100
   9-methyl-3-oxo-decanoyl-ACP + proton + Nicotinamide adenine dinucleotide phosphate - reduced <=> 9-methyl-3-hydroxy-decanoyl-ACP + Nicotinamide adenine dinucleotide phosphate  (cytosol)
   Genes: SP28804_RS04800

17. 9-methyl-3-hydroxy-decanoyl-ACP hydro-lyase (3HAD9M10), EC 4.2.1.59
   9-methyl-3-hydroxy-decanoyl-ACP => 9-methyl-trans-dec-2-enoyl-ACP + Water  (cytosol)

18. 9-methyl-trans-dec-2-enoyl-ACPNAD+ oxidoreductase (A-specific) (EAR9M10x), EC 1.3.1.9
   9-methyl-trans-dec-2-enoyl-ACP + proton + Nicotinamide adenine dinucleotide - reduced => 9-methyl-decanoyl-ACP + Nicotinamide adenine dinucleotide  (cytosol)

19. 9-methyl-decanoyl-ACPmalonyl-[acyl-carrier-protein] C-acyltransferase (decarboxylating) (3OAS9M10), EC 2.3.1.41
   9-methyl-decanoyl-ACP + proton + Malonyl-[acyl-carrier protein] => 11-methyl-3-oxo-dodecanoyl-ACP + acyl carrier protein + Carbon dioxide  (cytosol)
   Genes: SP28804_RS04820 and SP28804_RS04795

20. 11-methyl-3-oxo-dodecanoyl-ACPNADP+ oxidoreductase (3OAR11M12), EC 1.1.1.100
   11-methyl-3-oxo-dodecanoyl-ACP + proton + Nicotinamide adenine dinucleotide phosphate - reduced <=> 11-methyl-3-hydroxy-dodecanoyl-ACP + Nicotinamide adenine dinucleotide phosphate  (cytosol)
   Genes: SP28804_RS04800

21. 11-methyl-3-hydroxy-dodecanoyl-ACP hydro-lyase (3HAD11M12), EC 4.2.1.59
   11-methyl-3-hydroxy-dodecanoyl-ACP => 11-methyl-trans-dodec-2-enoyl-ACP + Water  (cytosol)

22. 11-methyl-trans-dodec-2-enoyl-ACPNAD+ oxidoreductase (A-specific) (EAR11M12x), EC 1.3.1.9
   11-methyl-trans-dodec-2-enoyl-ACP + proton + Nicotinamide adenine dinucleotide - reduced => 11-methyl-dodecanoyl-ACP + Nicotinamide adenine dinucleotide  (cytosol)

23. 11-methyl-dodecanoyl-ACPmalonyl-[acyl-carrier-protein] C-acyltransferase (decarboxylating) (3OAS11M12), EC 2.3.1.41
   11-methyl-dodecanoyl-ACP + proton + Malonyl-[acyl-carrier protein] => 13-methyl-3-oxo-tetra-decanoyl-ACP + acyl carrier protein + Carbon dioxide  (cytosol)
   Genes: SP28804_RS04820 and SP28804_RS04795

24. 13-methyl-3-oxo-tetra-decanoyl-ACPNADP+ oxidoreductase (3OAR13M14), EC 1.1.1.100
   13-methyl-3-oxo-tetra-decanoyl-ACP + proton + Nicotinamide adenine dinucleotide phosphate - reduced <=> 13-methyl-3-hydroxy-tetra-decanoyl-ACP + Nicotinamide adenine dinucleotide phosphate  (cytosol)
   Genes: SP28804_RS04800

25. 13-methyl-3-hydroxy-tetra-decanoyl-ACP hydro-lyase (3HAD13M14), EC 4.2.1.59
   13-methyl-3-hydroxy-tetra-decanoyl-ACP => 13-methyl-trans-tetra-dec-2-enoyl-ACP + Water  (cytosol)

26. 13-methyl-trans-tetra-dec-2-enoyl-ACPNAD+ oxidoreductase (A-specific) (EAR13M14x), EC 1.3.1.9
   13-methyl-trans-tetra-dec-2-enoyl-ACP + proton + Nicotinamide adenine dinucleotide - reduced => 13-methyl-tetra-decanoyl-ACP + Nicotinamide adenine dinucleotide  (cytosol)

27. 13-methyl-tetra-decanoyl-ACPmalonyl-[acyl-carrier-protein] C-acyltransferase (decarboxylating) (3OAS13M14), EC 2.3.1.41
   13-methyl-tetra-decanoyl-ACP + proton + Malonyl-[acyl-carrier protein] => 15-methyl-3-oxo-hexa-decanoyl-ACP + acyl carrier protein + Carbon dioxide  (cytosol)
   Genes: SP28804_RS04820 and SP28804_RS04795

28. 15-methyl-3-oxo-hexa-decanoyl-ACPNADP+ oxidoreductase (3OAR15M16), EC 1.1.1.100
   15-methyl-3-oxo-hexa-decanoyl-ACP + proton + Nicotinamide adenine dinucleotide phosphate - reduced <=> 15-methyl-3-hydroxy-hexa-decanoyl-ACP + Nicotinamide adenine dinucleotide phosphate  (cytosol)
   Genes: SP28804_RS04800

29. 15-methyl-3-hydroxy-hexa-decanoyl-ACP hydro-lyase (3HAD15M16), EC 4.2.1.59
   15-methyl-3-hydroxy-hexa-decanoyl-ACP => 15-methyl-trans-hexa-dec-2-enoyl-ACP + Water  (cytosol)

30. 15mtpalm2eACP[c][e]:nad[c]P+ oxidoreductase (A-specific) (EAR15M16), EC 1.3.1.10
   15-methyl-trans-hexa-dec-2-enoyl-ACP + proton + Nicotinamide adenine dinucleotide phosphate - reduced => 15-methyl-hexa-decanoyl-ACP + Nicotinamide adenine dinucleotide phosphate  (cytosol)

31. 4-methyl-3-oxo-hexanoyl-ACPmalonyl-[acyl-carrier-protein] C-acyltransferase (decarboxylating) (3OAS4M3O6), EC 2.3.1.41
   2-methylbutanoyl-ACP,2-methylbutyryl-ACP + proton + Malonyl-[acyl-carrier protein] => 4-methyl-3-oxo-hexanoyl-ACP + acyl carrier protein + Carbon dioxide  (cytosol)
   Genes: SP28804_RS04795 and SP28804_RS04820

32. 4-methyl-3-oxo-hexanoyl-ACPNADP+ oxidoreductase (3OAR4M6), EC 1.1.1.100
   4-methyl-3-oxo-hexanoyl-ACP + proton + Nicotinamide adenine dinucleotide phosphate - reduced <=> 4-methyl-3-hydroxy-hexanoyl-ACP + Nicotinamide adenine dinucleotide phosphate  (cytosol)
   Genes: SP28804_RS04800

33. 4-methyl-3-hydroxy-hexanoyl-ACP hydro-lyase (3HAD4M6), EC 4.2.1.59
   4-methyl-3-hydroxy-hexanoyl-ACP => 4-methyl-trans-hex-2-enoyl-ACP + Water  (cytosol)

34. 4mthex2eACP[c][e]:nad[c]P+ oxidoreductase (A-specific) (EAR4M6), EC 1.3.1.10
   4-methyl-trans-hex-2-enoyl-ACP + proton + Nicotinamide adenine dinucleotide phosphate - reduced => 4-methyl-hexanoyl-ACP + Nicotinamide adenine dinucleotide phosphate  (cytosol)

35. 4-methyl-hexanoyl-ACPmalonyl-[acyl-carrier-protein] C-acyltransferase (decarboxylating) (3OAS4M6), EC 2.3.1.41
   4-methyl-hexanoyl-ACP + proton + Malonyl-[acyl-carrier protein] => 6-methyl-3-oxo-octanoyl-ACP + acyl carrier protein + Carbon dioxide  (cytosol)
   Genes: SP28804_RS04795 and SP28804_RS04820

36. 6-methyl-3-oxo-octanoyl-ACPNADP+ oxidoreductase (3OAR6M8), EC 1.1.1.100
   6-methyl-3-oxo-octanoyl-ACP + proton + Nicotinamide adenine dinucleotide phosphate - reduced <=> 6-methyl-3-hydroxy-octanoyl-ACP + Nicotinamide adenine dinucleotide phosphate  (cytosol)
   Genes: SP28804_RS04800

37. 6-methyl-3-hydroxy-octanoyl-ACP hydro-lyase (3HAD6M8), EC 4.2.1.59
   6-methyl-3-hydroxy-octanoyl-ACP => 6-methyl-trans-oct-2-enoyl-ACP + Water  (cytosol)

38. 6-methyl-trans-oct-2-enoyl-ACPNAD+ oxidoreductase (A-specific) (EAR6M8x), EC 1.3.1.9
   6-methyl-trans-oct-2-enoyl-ACP + proton + Nicotinamide adenine dinucleotide - reduced => 6-methyl-octanoyl-ACP + Nicotinamide adenine dinucleotide  (cytosol)

39. 6-methyl-octanoyl-ACPmalonyl-[acyl-carrier-protein] C-acyltransferase (decarboxylating) (3OAS6M8), EC 2.3.1.41
   6-methyl-octanoyl-ACP + proton + Malonyl-[acyl-carrier protein] => 8-methyl-3-oxo-decanoyl-ACP + acyl carrier protein + Carbon dioxide  (cytosol)
   Genes: SP28804_RS04795 and SP28804_RS04820

40. 8-methyl-3-oxo-decanoyl-ACPNADP+ oxidoreductase (3OAR8M10), EC 1.1.1.100
   8-methyl-3-oxo-decanoyl-ACP + proton + Nicotinamide adenine dinucleotide phosphate - reduced <=> 8-methyl-3-hydroxy-decanoyl-ACP + Nicotinamide adenine dinucleotide phosphate  (cytosol)
   Genes: SP28804_RS04800

41. 8-methyl-3-hydroxy-decanoyl-ACP hydro-lyase (3HAD8M10), EC 4.2.1.59
   8-methyl-3-hydroxy-decanoyl-ACP => 8-methyl-trans-dec-2-enoyl-ACP + Water  (cytosol)

42. 8-methyl-trans-dec-2-enoyl-ACPNAD+ oxidoreductase (A-specific) (EAR8M10x), EC 1.3.1.9
   8-methyl-trans-dec-2-enoyl-ACP + proton + Nicotinamide adenine dinucleotide - reduced => 8-methyl-decanoyl-ACP + Nicotinamide adenine dinucleotide  (cytosol)

43. 8-methyl-decanoyl-ACPmalonyl-[acyl-carrier-protein] C-acyltransferase (decarboxylating) (3OAS8M10), EC 2.3.1.41
   8-methyl-decanoyl-ACP + proton + Malonyl-[acyl-carrier protein] => 10-methyl-3-oxo-dodecanoyl-ACP + acyl carrier protein + Carbon dioxide  (cytosol)
   Genes: SP28804_RS04820 and SP28804_RS04795

44. 10-methyl-3-oxo-dodecanoyl-ACPNADP+ oxidoreductase (3OAR10M12), EC 1.1.1.100
   10-methyl-3-oxo-dodecanoyl-ACP + proton + Nicotinamide adenine dinucleotide phosphate - reduced <=> 10-methyl-3-hydroxy-dodecanoyl-ACP + Nicotinamide adenine dinucleotide phosphate  (cytosol)
   Genes: SP28804_RS04800

45. 10-methyl-3-hydroxy-dodecanoyl-ACP hydro-lyase (3HAD10M12), EC 4.2.1.59
   10-methyl-3-hydroxy-dodecanoyl-ACP => 10-methyl-trans-dodec-2-enoyl-ACP + Water  (cytosol)

46. 10mtddec2eACP[c][e]:nad[c]P+ oxidoreductase (A-specific) (EAR10M12), EC 1.3.1.10
   10-methyl-trans-dodec-2-enoyl-ACP + proton + Nicotinamide adenine dinucleotide phosphate - reduced => 10-methyl-dodecanoyl-ACP + Nicotinamide adenine dinucleotide phosphate  (cytosol)

47. 10-methyl-dodecanoyl-ACPmalonyl-[acyl-carrier-protein] C-acyltransferase (decarboxylating) (3OAS10M12), EC 2.3.1.41
   10-methyl-dodecanoyl-ACP + proton + Malonyl-[acyl-carrier protein] => 12-methyl-3-oxo-tetra-decanoyl-ACP + acyl carrier protein + Carbon dioxide  (cytosol)
   Genes: SP28804_RS04820 and SP28804_RS04795

48. 12-methyl-3-oxo-tetra-decanoyl-ACPNADP+ oxidoreductase (3OAR12M14), EC 1.1.1.100
   12-methyl-3-oxo-tetra-decanoyl-ACP + proton + Nicotinamide adenine dinucleotide phosphate - reduced <=> 12-methyl-3-hydroxy-tetra-decanoyl-ACP + Nicotinamide adenine dinucleotide phosphate  (cytosol)
   Genes: SP28804_RS04800

49. 12-methyl-3-hydroxy-tetra-decanoyl-ACP hydro-lyase (3HAD12M14), EC 4.2.1.59
   12-methyl-3-hydroxy-tetra-decanoyl-ACP => 12-methyl-trans-tetra-dec-2-enoyl-ACP + Water  (cytosol)

50. 12-methyl-trans-tetra-dec-2-enoyl-ACPNAD+ oxidoreductase (A-specific) (EAR12M14x), EC 1.3.1.9
   12-methyl-trans-tetra-dec-2-enoyl-ACP + proton + Nicotinamide adenine dinucleotide - reduced => 12-methyl-tetra-decanoyl-ACP + Nicotinamide adenine dinucleotide  (cytosol)

51. 12-methyl-tetra-decanoyl-ACPmalonyl-[acyl-carrier-protein] C-acyltransferase (decarboxylating) (3OAS12M14), EC 2.3.1.41
   12-methyl-tetra-decanoyl-ACP + proton + Malonyl-[acyl-carrier protein] => 14-methyl-3-oxo-hexa-decanoyl-ACP + acyl carrier protein + Carbon dioxide  (cytosol)
   Genes: SP28804_RS04795 and SP28804_RS04820

52. 14-methyl-3-oxo-hexa-decanoyl-ACPNADP+ oxidoreductase (3OAR14M16), EC 1.1.1.100
   14-methyl-3-oxo-hexa-decanoyl-ACP + proton + Nicotinamide adenine dinucleotide phosphate - reduced <=> 14-methyl-3-hydroxy-hexa-decanoyl-ACP + Nicotinamide adenine dinucleotide phosphate  (cytosol)
   Genes: SP28804_RS04800

53. 14-methyl-3-hydroxy-hexa-decanoyl-ACP hydro-lyase (3HAD14M16), EC 4.2.1.59
   14-methyl-3-hydroxy-hexa-decanoyl-ACP => 14-methyl-trans-hexa-dec-2-enoyl-ACP + Water  (cytosol)

54. 14mtpalm2eACP[c][e]:nad[c]P+ oxidoreductase (A-specific) (EAR14M16), EC 1.3.1.10
   14-methyl-trans-hexa-dec-2-enoyl-ACP + proton + Nicotinamide adenine dinucleotide phosphate - reduced => 14-methyl-hexa-decanoyl-ACP + Nicotinamide adenine dinucleotide phosphate  (cytosol)

55. 4-methyl-pentanoyl-ACPmalonyl-[acyl-carrier-protein] C-acyltransferase (decarboxylating) (3OAS4M5), EC 2.3.1.41
   4-methyl-pentanoyl-ACP + proton + Malonyl-[acyl-carrier protein] => 6-methyl-3-oxo-heptanoyl-ACP + acyl carrier protein + Carbon dioxide  (cytosol)
   Genes: SP28804_RS04795 and SP28804_RS04820

56. 6-methyl-3-oxo-heptanoyl-ACPNADP+ oxidoreductase (3OAR6M7), EC 1.1.1.100
   6-methyl-3-oxo-heptanoyl-ACP + proton + Nicotinamide adenine dinucleotide phosphate - reduced <=> 6-methyl-3-hydroxy-heptanoyl-ACP + Nicotinamide adenine dinucleotide phosphate  (cytosol)
   Genes: SP28804_RS04800

57. 6-methyl-heptanoyl-ACPmalonyl-[acyl-carrier-protein] C-acyltransferase (decarboxylating) (3OAS6M7), EC 2.3.1.41
   6-methyl-heptanoyl-ACP + proton + Malonyl-[acyl-carrier protein] => 8-methyl-3-oxo-nonanoyl-ACP + acyl carrier protein + Carbon dioxide  (cytosol)
   Genes: SP28804_RS04820 and SP28804_RS04795

58. 8-methyl-3-oxo-nonanoyl-ACPNADP+ oxidoreductase (3OAR8M9), EC 1.1.1.100
   8-methyl-3-oxo-nonanoyl-ACP + proton + Nicotinamide adenine dinucleotide phosphate - reduced <=> 8-methyl-3-hydroxy-nonanoyl-ACP + Nicotinamide adenine dinucleotide phosphate  (cytosol)
   Genes: SP28804_RS04800

59. 8-methyl-nonanoyl-ACPmalonyl-[acyl-carrier-protein] C-acyltransferase (decarboxylating) (3OAS8M9), EC 2.3.1.41
   8-methyl-nonanoyl-ACP + proton + Malonyl-[acyl-carrier protein] => 10-methyl-3-oxo-undecanoyl-ACP + acyl carrier protein + Carbon dioxide  (cytosol)
   Genes: SP28804_RS04820 and SP28804_RS04795

60. 10-methyl-3-oxo-undecanoyl-ACPNADP+ oxidoreductase (3OAR10M11), EC 1.1.1.100
   10-methyl-3-oxo-undecanoyl-ACP + proton + Nicotinamide adenine dinucleotide phosphate - reduced <=> 10-methyl-3-hydroxy-undecanoyl-ACP + Nicotinamide adenine dinucleotide phosphate  (cytosol)
   Genes: SP28804_RS04800

61. beta-ketoacyl-ACP synthase (KAS14), EC 2.3.1.41
   Acetyl-ACP + proton + Malonyl-[acyl-carrier protein] => acyl carrier protein + Acetoacetyl-ACP + Carbon dioxide  (cytosol)
   Genes: SP28804_RS04820 and SP28804_RS04795

62. 3-oxoacyl-[acyl-carrier-protein] reductase (n-C4:0) (3OAR40), EC 1.1.1.100
   Acetoacetyl-ACP + proton + Nicotinamide adenine dinucleotide phosphate - reduced <=> (3R)-3-Hydroxyacyl-[acyl-carrier protein] + Nicotinamide adenine dinucleotide phosphate  (cytosol)
   Genes: SP28804_RS04800

63. 3-hydroxyacyl-[acyl-carrier-protein] dehydratase (n-C4:0) (3HAD40), EC 4.2.1.59
   (3R)-3-Hydroxyacyl-[acyl-carrier protein] => But-2-enoyl-[acyl-carrier protein] + Water  (cytosol)

64. enoyl-[acyl-carrier-protein] reductase (NADH) (n-C4:0) (EAR40x), EC 1.3.1.9
   But-2-enoyl-[acyl-carrier protein] + proton + Nicotinamide adenine dinucleotide - reduced => Butyryl-ACP (n-C4:0ACP) + Nicotinamide adenine dinucleotide  (cytosol)

65. 3-oxoacyl-[acyl-carrier-protein] synthase (n-C6:0) (3OAS60), EC 2.3.1.41
   Butyryl-ACP (n-C4:0ACP) + proton + Malonyl-[acyl-carrier protein] => 3-Oxohexanoyl-[acyl-carrier protein] + acyl carrier protein + Carbon dioxide  (cytosol)
   Genes: SP28804_RS04820 and SP28804_RS04795

66. 3-oxoacyl-[acyl-carrier-protein] reductase (n-C6:0) (3OAR60), EC 1.1.1.100
   3-Oxohexanoyl-[acyl-carrier protein] + proton + Nicotinamide adenine dinucleotide phosphate - reduced <=> (R)-3-Hydroxyhexanoyl-[acyl-carrier protein] + Nicotinamide adenine dinucleotide phosphate  (cytosol)
   Genes: SP28804_RS04800

67. 3-hydroxyacyl-[acyl-carrier-protein] dehydratase (n-C6:0) (3HAD60), EC 4.2.1.59
   (R)-3-Hydroxyhexanoyl-[acyl-carrier protein] => Water + trans-Hex-2-enoyl-[acyl-carrier protein]  (cytosol)

68. enoyl-[acyl-carrier-protein] reductase (NADH) (n-C6:0) (EAR60x), EC 1.3.1.9
   proton + Nicotinamide adenine dinucleotide - reduced + trans-Hex-2-enoyl-[acyl-carrier protein] => Hexanoyl-ACP (n-C6:0ACP) + Nicotinamide adenine dinucleotide  (cytosol)

69. 3-oxoacyl-[acyl-carrier-protein] synthase (n-C8:0) (3OAS80), EC 2.3.1.41
   proton + Hexanoyl-ACP (n-C6:0ACP) + Malonyl-[acyl-carrier protein] => 3-Oxooctanoyl-[acyl-carrier protein] + acyl carrier protein + Carbon dioxide  (cytosol)
   Genes: SP28804_RS04795 and SP28804_RS04820

70. 3-oxoacyl-[acyl-carrier-protein] reductase (n-C8:0) (3OAR80), EC 1.1.1.100
   3-Oxooctanoyl-[acyl-carrier protein] + proton + Nicotinamide adenine dinucleotide phosphate - reduced <=> (R)-3-Hydroxyoctanoyl-[acyl-carrier protein] + Nicotinamide adenine dinucleotide phosphate  (cytosol)
   Genes: SP28804_RS04800

71. 3-hydroxyacyl-[acyl-carrier-protein] dehydratase (n-C8:0) (3HAD80), EC 4.2.1.59
   (R)-3-Hydroxyoctanoyl-[acyl-carrier protein] => Water + trans-Oct-2-enoyl-[acyl-carrier protein]  (cytosol)

72. enoyl-[acyl-carrier-protein] reductase (NADH) (n-C8:0) (EAR80x), EC 1.3.1.9
   proton + Nicotinamide adenine dinucleotide - reduced + trans-Oct-2-enoyl-[acyl-carrier protein] => Nicotinamide adenine dinucleotide + Octanoyl-ACP (n-C8:0ACP)  (cytosol)

73. 3-oxoacyl-[acyl-carrier-protein] synthase (n-C10:0) (3OAS100), EC 2.3.1.41
   proton + Malonyl-[acyl-carrier protein] + Octanoyl-ACP (n-C8:0ACP) => 3-Oxodecanoyl-[acyl-carrier protein] + acyl carrier protein + Carbon dioxide  (cytosol)
   Genes: SP28804_RS04820 and SP28804_RS04795

74. 3-oxoacyl-[acyl-carrier-protein] reductase (n-C10:0) (3OAR100), EC 1.1.1.100
   3-Oxodecanoyl-[acyl-carrier protein] + proton + Nicotinamide adenine dinucleotide phosphate - reduced <=> (R)-3-Hydroxydecanoyl-[acyl-carrier protein] + Nicotinamide adenine dinucleotide phosphate  (cytosol)
   Genes: SP28804_RS04800

75. 3-hydroxyacyl-[acyl-carrier-protein] dehydratase (n-C10:0) (3HAD100), EC 4.2.1.59
   (R)-3-Hydroxydecanoyl-[acyl-carrier protein] => Water + trans-Dec-2-enoyl-[acyl-carrier protein]  (cytosol)

76. enoyl-[acyl-carrier-protein] reductase (NADH) (n-C10:0) (EAR100x), EC 1.3.1.9
   proton + Nicotinamide adenine dinucleotide - reduced + trans-Dec-2-enoyl-[acyl-carrier protein] => Decanoyl-ACP (n-C10:0ACP) + Nicotinamide adenine dinucleotide  (cytosol)

77. 3-oxoacyl-[acyl-carrier-protein] synthase (n-C12:0) (3OAS120), EC 2.3.1.41
   Decanoyl-ACP (n-C10:0ACP) + proton + Malonyl-[acyl-carrier protein] => 3-Oxododecanoyl-[acyl-carrier protein] + acyl carrier protein + Carbon dioxide  (cytosol)
   Genes: SP28804_RS04820 and SP28804_RS04795

78. 3-oxoacyl-[acyl-carrier-protein] reductase (n-C12:0) (3OAR120), EC 1.1.1.100
   3-Oxododecanoyl-[acyl-carrier protein] + proton + Nicotinamide adenine dinucleotide phosphate - reduced <=> (R)-3-Hydroxydodecanoyl-[acyl-carrier protein] + Nicotinamide adenine dinucleotide phosphate  (cytosol)
   Genes: SP28804_RS04800

79. 3-hydroxyacyl-[acyl-carrier-protein] dehydratase (n-C12:0) (3HAD120), EC 4.2.1.59
   (R)-3-Hydroxydodecanoyl-[acyl-carrier protein] => Water + trans-Dodec-2-enoyl-[acyl-carrier protein]  (cytosol)

80. enoyl-[acyl-carrier-protein] reductase (NADH) (n-C12:0) (EAR120x), EC 1.3.1.9
   proton + Nicotinamide adenine dinucleotide - reduced + trans-Dodec-2-enoyl-[acyl-carrier protein] => Dodecanoyl-ACP (n-C12:0ACP) + Nicotinamide adenine dinucleotide  (cytosol)

81. 3-oxoacyl-[acyl-carrier-protein] synthase (n-C14:0) (3OAS140), EC 2.3.1.41
   Dodecanoyl-ACP (n-C12:0ACP) + proton + Malonyl-[acyl-carrier protein] => 3-Oxotetradecanoyl-[acyl-carrier protein] + acyl carrier protein + Carbon dioxide  (cytosol)
   Genes: SP28804_RS04795 and SP28804_RS04820

82. 3-oxoacyl-[acyl-carrier-protein] reductase (n-C14:0) (3OAR140), EC 1.1.1.100
   3-Oxotetradecanoyl-[acyl-carrier protein] + proton + Nicotinamide adenine dinucleotide phosphate - reduced <=> (R)-3-Hydroxytetradecanoyl-[acyl-carrier protein] + Nicotinamide adenine dinucleotide phosphate  (cytosol)
   Genes: SP28804_RS04800

83. 3-hydroxyacyl-[acyl-carrier-protein] dehydratase (n-C14:0) (3HAD140), EC 4.2.1.59
   (R)-3-Hydroxytetradecanoyl-[acyl-carrier protein] => Water + trans-Tetradec-2-enoyl-[acyl-carrier protein]  (cytosol)

84. enoyl-[acyl-carrier-protein] reductase (NADH) (n-C14:0) (EAR140x), EC 1.3.1.9
   proton + Nicotinamide adenine dinucleotide - reduced + trans-Tetradec-2-enoyl-[acyl-carrier protein] => Myristoyl-ACP (n-C14:0ACP) + Nicotinamide adenine dinucleotide  (cytosol)

85. 3-oxoacyl-[acyl-carrier-protein] synthase (n-C16:0) (3OAS160), EC 2.3.1.41
   proton + Malonyl-[acyl-carrier protein] + Myristoyl-ACP (n-C14:0ACP) => 3-Oxohexadecanoyl-[acyl-carrier protein] + acyl carrier protein + Carbon dioxide  (cytosol)
   Genes: SP28804_RS04795 and SP28804_RS04820

86. 3-oxoacyl-[acyl-carrier-protein] reductase (n-C16:0) (3OAR160), EC 1.1.1.100
   3-Oxohexadecanoyl-[acyl-carrier protein] + proton + Nicotinamide adenine dinucleotide phosphate - reduced <=> R-3-hydroxypalmitoyl-[acyl-carrier protein] + Nicotinamide adenine dinucleotide phosphate  (cytosol)
   Genes: SP28804_RS04800

87. 3-hydroxyacyl-[acyl-carrier-protein] dehydratase (n-C16:0) (3HAD160), EC 4.2.1.59
   R-3-hydroxypalmitoyl-[acyl-carrier protein] => Water + trans-Hexadec-2-enoyl-[acyl-carrier protein]  (cytosol)

88. enoyl-[acyl-carrier-protein] reductase (NADH) (n-C16:0) (EAR160x), EC 1.3.1.9
   proton + Nicotinamide adenine dinucleotide - reduced + trans-Hexadec-2-enoyl-[acyl-carrier protein] => Nicotinamide adenine dinucleotide + Palmitoyl-ACP (n-C16:0ACP)  (cytosol)

89. 3-oxoacyl-[acyl-carrier-protein] synthase (n-C18:0) (3OAS180), EC 2.3.1.41
   proton + Malonyl-[acyl-carrier protein] + Palmitoyl-ACP (n-C16:0ACP) => 3-Oxooctadecanoyl-[acyl-carrier protein] + acyl carrier protein + Carbon dioxide  (cytosol)
   Genes: SP28804_RS04795 and SP28804_RS04820

90. 3-oxoacyl-[acyl-carrier-protein] reductase (n-C18:0) (3OAR180), EC 1.1.1.100
   3-Oxooctadecanoyl-[acyl-carrier protein] + proton + Nicotinamide adenine dinucleotide phosphate - reduced <=> (R)-3-Hydroxyoctadecanoyl-[acyl-carrier protein] + Nicotinamide adenine dinucleotide phosphate  (cytosol)
   Genes: SP28804_RS04800

91. 3-hydroxyacyl-[acyl-carrier-protein] dehydratase (n-C18:0) (3HAD180), EC 4.2.1.59
   (R)-3-Hydroxyoctadecanoyl-[acyl-carrier protein] => Water + trans-octadec-2-enoyl-[acyl-carrier protein]  (cytosol)

92. enoyl-[acyl-carrier-protein] reductase (NADH) (n-C18:0) (EAR180x), EC 1.3.1.9
   proton + Nicotinamide adenine dinucleotide - reduced + trans-octadec-2-enoyl-[acyl-carrier protein] => Nicotinamide adenine dinucleotide + Octadecanoyl-ACP (n-C18:0ACP)  (cytosol)